One subsystem of 1415775.6 (emmamglass/PATHGENN), a genome-scale metabolic model of Clostridium baratii str. Sullivan: 16 reactions and 14 genes.
The model file names no subsystems; reactions are grouped by the subsystem or pathway that their identifiers have in BiGG, VMH, KEGG or MetaCyc, so a group may be only a fragment of its pathway.
Gene identifiers with a prefix, such as cbv:U729_1444, appear to be sequence matches in KEGG and can belong to other species.

reaction | equation | compartment | EC | gene rule | PMID
5-Formyltetrahydrofolate Cyclo-Ligase | 5-Formyltetrahydrofolate + ATP → 5-10-Methenyltetrahydrofolate + ADP + Phosphate | cytosol | 6.3.3.2 | cbv:U729_1444 | -
5-Formiminotetrahydrofolate ammonia-lyase (cyclizing) | 5-Formiminotetrahydrofolate + 2 H+ ⇌ NH3 + 5-10-Methenyltetrahydrofolate | cytosol | 4.3.1.4 | caci:CLOAM0177 | -
Methenyltetrahydrofolate Cyclohydrolase | H+ + 10-Formyltetrahydrofolate ⇌ H2O + 5-10-Methenyltetrahydrofolate | cytosol | 3.5.4.9 | pbk:Back11_04660 or cbv:U729_2662 | -
Methylenetetrahydrofolate Dehydrogenase (Nadp+) | NADPH + 5-10-Methenyltetrahydrofolate ⇌ NADP + 5-10-Methylenetetrahydrofolate | cytosol | 1.5.1.5 | pbk:Back11_04660 or cbv:U729_2662 | -
5-Methyltetrahydrofolate:Nad+ Oxidoreductase | NADH + H+ + 5-10-Methylenetetrahydrofolate ⇌ NAD + 5-Methyltetrahydrofolate | cytosol | 1.5.1.20 | cbv:U729_1921 or bbar:RHAL1_02630 | -
5,10-methylenetetrahydrofolate reductase (FADH)-(NADP) | NADPH + H+ + 5-10-Methylenetetrahydrofolate ⇌ NADP + 5-Methyltetrahydrofolate | cytosol | 1.5.1.20 | cbv:U729_1921 or bbar:RHAL1_02630 | -
N2-Formyl-N1-(5-phospho-D-ribosyl)glycinamide formyltransferase | 2 H+ + Tetrahydrofolate + N-Formyl-GAR ⇌ H2O + 5-10-Methenyltetrahydrofolate + GAR | cytosol | 2.1.2.2 | cbv:U729_2113 | -
5-Formyltetrahydrofolate:L-glutamate N-formiminotransferase | L-Glutamate + 5-Formyltetrahydrofolate → N-Formyl-L-glutamate + H+ + Tetrahydrofolate | cytosol | 2.1.2.5 | caci:CLOAM0177 | -
10-Formyltetrahydrofolate:L-methionyl-tRNA N-formyltransferase | 10-Formyltetrahydrofolate + L-Methionyl-tRNA ⇌ Tetrahydrofolate + N-Formylmethionyl-tRNA + H+ | cytosol | 2.1.2.9 | tmr:Tmar_0918 or esi:Exig_1926 or srb:P148_SR1C001G0826 or cbv:U729_2844 | -
5,6,7,8-Tetrahydrofolate:Nadp+ Oxidoreductase | Folate + 2 NADPH + 2 H+ ⇌ 2 NADP + Tetrahydrofolate | cytosol | 1.5.1.3 | cbv:U729_942 or tpt:Tpet_1150 | -
5,6,7,8-tetrahydrofolate:NADP+ oxidoreductase | NADP + Tetrahydrofolate ⇌ NADPH + H+ + Dihydrofolate | cytosol | 1.5.1.3 | cbv:U729_942 or tpt:Tpet_1150 | -
Dihydrofolate:NAD+ oxidoreductase | Dihydrofolate + NAD ⇌ NADH + H+ + Folate | cytosol | 1.5.1.3 | cbv:U729_942 or tpt:Tpet_1150 | -
5,6,7,8-Tetrahydrofolate:NAD+ oxidoreductase | 2 NAD + Tetrahydrofolate ⇌ 2 NADH + 2 H+ + Folate | cytosol | 1.5.1.3 | cbv:U729_942 or tpt:Tpet_1150 | -
Dihydrofolate:NADP+ oxidoreductase | NADP + Dihydrofolate ⇌ NADPH + H+ + Folate | cytosol | 1.5.1.3 | cbv:U729_942 or tpt:Tpet_1150 | -
5,6,7,8-Tetrahydrofolate:NAD+ oxidoreductase | NADH + H+ + Dihydrofolate ⇌ NAD + Tetrahydrofolate | cytosol | 1.5.1.3 | cbv:U729_942 or tpt:Tpet_1150 | -
Formate--Tetrahydrofolate Ligase | ATP + Formate + Tetrahydrofolate ⇌ ADP + Phosphate + 10-Formyltetrahydrofolate | cytosol | 6.3.4.3 | cbv:U729_1282 | -

Genes: tmr:Tmar_0918, esi:Exig_1926, srb:P148_SR1C001G0826, cbv:U729_2844, cbv:U729_1444, caci:CLOAM0177, cbv:U729_1921, bbar:RHAL1_02630, pbk:Back11_04660, cbv:U729_2662, cbv:U729_942, tpt:Tpet_1150, cbv:U729_1282, cbv:U729_2113

Subsystem: One carbon pool by folate